. (ModelSEED/MicrobiomeNotebooks): Thiamine metabolism
Organism: Bacteroides fragilis
10 reactions and 9 genes.
The model file names no subsystems; reactions are grouped by the subsystem or pathway that their identifiers have in BiGG, VMH, KEGG or MetaCyc, so a group may be only a fragment of its pathway.

1. ATP:4-amino-5-hydroxymethyl-2-methylpyrimidine 5-phosphotransferase, EC 2.7.1.49
   ATP + Toxopyrimidine => ADP + H+ + 4-Amino-5-phosphomethyl-2-methylpyrimidine  (cytosol)
   Genes: DNPFAC_16660

2. ATP:4-amino-2-methyl-5-phosphomethylpyrimidine phosphotransferase, EC 2.7.4.7
   ATP + H+ + 4-Amino-5-phosphomethyl-2-methylpyrimidine => ADP + 4-Amino-2-methyl-5-diphosphomethylpyrimidine  (cytosol)
   Genes: DNPFAC_16660

3. 2-methyl-4-amino-5-hydroxymethylpyrimidine-diphosphate:4-methyl-5-(2-phosphoethyl)-thiazole 2-methyl-4-aminopyridine-5-methenyltransferase, EC 2.5.1.3
   4-Methyl-5--2-phosphoethyl-thiazole + 4-Amino-2-methyl-5-diphosphomethylpyrimidine => PPi + Thiamine phosphate  (cytosol)
   Genes: DNPFAC_17635

4. ATP:thiamin-phosphate phosphotransferase, EC 2.7.4.16
   ATP + H+ + Thiamine phosphate => ADP + TPP  (cytosol)
   Genes: DNPFAC_21835

5. thiamine-phosphate diphosphorylase, EC 2.5.1.3
   2 H+ + 4-Amino-2-methyl-5-diphosphomethylpyrimidine + 2-(2-Carboxy-4-methylthiazol-5-yl)ethyl phosphate => CO2 + PPi + Thiamine phosphate  (cytosol)
   Genes: DNPFAC_17635

6. ATP:thiamine diphosphotransferase, EC 2.7.6.2
   ATP + Thiamin => AMP + TPP + H+  (cytosol)
   Genes: DNPFAC_07075 or DNPFAC_07075

7. 1-Deoxy-D-xylulose-5-phosphate pyruvate-lyase (carboxylating), EC 2.2.1.7
   Pyruvate + H+ + Glyceraldehyde3-phosphate => CO2 + 1-deoxy-D-xylulose5-phosphate  (cytosol)
   Genes: DNPFAC_02405 or DNPFAC_08430

8. ATP:4-methyl-5-(2-hydroxyethyl)-thiazole 2-phosphotransferase, EC 2.7.1.50
   ATP + 4-Methyl-5--2-hydroxyethyl-thiazole => ADP + H+ + 4-Methyl-5--2-phosphoethyl-thiazole  (cytosol)
   Genes: DNPFAC_18470

9. 2-(2-carboxy-4-methylthiazol-5-yl)ethyl phosphate isomerase, EC 5.3.99.10
   (2R,5Z)-4-methyl-5-[2-(phosphonatooxy)ethylidene]-2,5-dihydro-1,3-thiazole-2-carboxylate => 2-(2-Carboxy-4-methylthiazol-5-yl)ethyl phosphate  (cytosol)
   Genes: DNPFAC_17665

10. thiC (gene name), EC 4.1.99.17
   S-Adenosyl-L-methionine + AIR => Formate + L-Methionine + H+ + CO + 4-Amino-5-phosphomethyl-2-methylpyrimidine + 5'-Deoxyadenosine  (cytosol)
   Genes: DNPFAC_17645

Genes: DNPFAC_17635, DNPFAC_16660, DNPFAC_07075, DNPFAC_02405, DNPFAC_08430, DNPFAC_18470, DNPFAC_21835, DNPFAC_17665, DNPFAC_17645